AGORA2 Streptococcus pneumoniae GA44194: genome-scale metabolic model of Streptococcus pneumoniae GA44194 (version 2.01)
AGORA2 reconstructs the metabolism of human-associated microbes: drafts from KBase/ModelSEED refined with the DEMETER pipeline (Heinken et al. 2023, PMID 36658342).

The model has 1089 reactions, 941 metabolites and 618 genes. Metabolites by compartment: cytosol 791, extracellular space 150.

Subsystems (reactions, genes):
- Exchange/demand reaction: 164, 107
- Transport, extracellular: 149, 118
- Glycerophospholipid metabolism: 110, 14
- Fatty acid synthesis: 77, 3
- Nucleotide interconversion: 52, 24
- Cell wall biosynthesis: 45, 18
- Glycolysis/gluconeogenesis: 30, 27
- Folate metabolism: 24, 17
- Valine, leucine, and isoleucine metabolism: 22, 12
- Pyrimidine synthesis: 22, 15
- Ubiquinone and other terpenoid-quinone biosynthesis: 21, 0
- Starch and sucrose metabolism: 20, 8
- Pentose phosphate pathway: 19, 16
- Methionine and cysteine metabolism: 18, 21
- Peptide metabolism: 18, 2
- Arginine and proline metabolism: 14, 10
- Pyruvate metabolism: 14, 15
- Aminosugar metabolism: 14, 20
- Vitamin B12 metabolism: 11, 1
- Purine synthesis: 11, 11
- Vitamin B2 metabolism: 11, 9
- Glycine, serine, alanine, and threonine metabolism: 11, 9
- Phenylalanine metabolism: 11, 12
- NAD metabolism: 11, 9
- Galactose metabolism: 10, 13
- Terpenoid backbone biosynthesis: 10, 1
- Fructose and mannose metabolism: 10, 7
- CoA synthesis: 9, 8
- Thiamine metabolism: 9, 12
- Lysine metabolism: 8, 6
- Tryptophan metabolism: 8, 11
- Plant polysaccharide degradation: 8, 1
- Purine catabolism: 7, 6
- Alanine and aspartate metabolism: 7, 6
- Heme synthesis: 7, 2
- Pyrimidine catabolism: 7, 7
- Glutamate metabolism: 6, 5
- Vitamin B6 metabolism: 5, 5
- Pentose and glucuronate interconversions: 5, 3
- Glutathione metabolism: 5, 3
- Drug metabolism: 5, 3
- Squalene and cholesterol synthesis: 5, 5
- Nucleotide salvage pathway: 4, 4
- Reactions with no subsystem: 4, 4
- Urea cycle: 4, 2
- Tetrahydrobiopterin metabolism: 3, 2
- Cholesterol metabolism: 3, 2
- Hyaluronan metabolism: 3, 0
- Inositol phosphate metabolism: 3, 1
- Propanoate metabolism: 3, 4
- Glyoxylate and dicarboxylate metabolism: 3, 2
- Tyrosine metabolism: 3, 4
- Butanoate metabolism: 2, 5
- Fatty acid oxidation: 2, 3
- Nucleotide sugar metabolism: 2, 2
- Lipopolysaccharide biosynthesis: 2, 2
- tRNA Charging: 2, 1
- Miscellaneous: 2, 1
- ROS detoxification: 2, 2
- Benzoate degradation: 1, 1
- Ascorbate and aldarate metabolism: 1, 1
- Biotin metabolism: 1, 3
- N-glycan degradation: 1, 0
- Citric acid cycle: 1, 0
- N-glycan metabolism: 1, 0
- Biosynthesis of siderophore group nonribosomal peptides: 1, 1
- Oxidative phosphorylation: 1, 1
- Others: 1, 2
- Sulfur metabolism: 1, 2
- Methane metabolism: 1, 0
- Unassigned: 1, 2